One subsystem of output_orthofinder_from_sf301 (PaulineGHG/aucomana), a genome-scale metabolic model of an organism or community that the file does not name: 4 reactions and 5 genes.

1. N-acetyl glucosamine-1-phosphate uridyltransferase
   UTP + H+ + N-acetyl-α-D-glucosamine 1-phosphate => UDP-N-acetyl-α-D-glucosamine + diphosphate  (cytosol)
   Genes: c4655

2. UDP-N-glucosamine 1-carboxyvinyltransferase
   UDP-N-acetyl-α-D-glucosamine + phosphoenolpyruvate => UDP-N-acetyl-α-D-glucosamine-enolpyruvate + phosphate  (cytosol)
   Genes: c3947

3. UDP-N-acetylenolpyruvoylglucosamine reductase
   H+ + NADPH + UDP-N-acetyl-α-D-glucosamine-enolpyruvate => NADP+ + UDP-N-acetyl-α-D-muramate  (cytosol)
   Genes: c4931

4. N-acetylglucosamine-6-phosphate deacetylase
   N-acetyl-D-glucosamine 6-phosphate + H2O => D-glucosamine 6-phosphate + acetate  (cytosol)
   Genes: (c3892) or (c0752)

Genes: c4655, c3892, c0752, c3947, c4931

Subsystem: peptidoglycan recycling I